Cardiolipin Biosynthesis CL(i-12:0/19:0/20:0/23:0) (SMP0245454)

Organism: Homo sapiens
Category: Metabolite Pathway / Metabolic

Description
Cardiolipin (CL) is an important component of the inner mitochondrial membrane where it constitutes about 20% of the total lipid composition. It is essential for the optimal function of numerous enzymes that are involved in mitochondrial energy metabolism (Wikipedia). Cardiolipin biosynthesis occurs mainly in the mitochondria, but there also exists an alternative synthesis route for CDP-diacylglycerol that takes place in the endoplasmic reticulum. This second route may supplement this pathway. All membrane-localized enzymes are coloured dark green in the image. First, dihydroxyacetone phosphate (or glycerone phosphate) from glycolysis is used by the cytosolic enzyme glycerol-3-phosphate dehydrogenase [NAD(+)] to synthesize sn-glycerol 3-phosphate. Second, the mitochondrial outer membrane enzyme glycerol-3-phosphate acyltransferase esterifies an acyl-group to the sn-1 position of sn-glycerol 3-phosphate to form 1-acyl-sn-glycerol 3-phosphate (lysophosphatidic acid or LPA). Third, the enzyme 1-acyl-sn-glycerol-3-phosphate acyltransferase converts LPA into phosphatidic acid (PA or 1,2-diacyl-sn-glycerol 3-phosphate) by esterifying an acyl-group to the sn-2 position of the glycerol backbone. PA is then transferred to the inner mitochondrial membrane to continue cardiolipin synthesis. Fourth, magnesium-dependent phosphatidate cytidylyltransferase catalyzes the conversion of PA into CDP-diacylglycerol. Fifth, CDP-diacylglycerol--glycerol-3-phosphate 3-phosphatidyltransferase synthesizes phosphatidylglycerophosphate (PGP). Sixth, phosphatidylglycerophosphatase and protein-tyrosine phosphatase dephosphorylates PGP to form phosphatidylglycerol (PG). Last, cardiolipin synthase catalyzes the synthesis of cardiolipin by transferring a phosphatidyl group from a second CDP-diacylglycerol to PG. It requires a divalent metal cation cofactor.

Reactions among these elements
1. Dihydroxyacetone phosphate + NADH => Glycerol 3-phosphate + NAD; enzyme: Glycerol-3-phosphate dehydrogenase [NAD(+)], cytoplasmic (GPD1)
2. Isododecanoyl-CoA + Glycerol 3-phosphate => Coenzyme A + LysoPA(i-12:0/0:0); enzyme: Glycerol-3-phosphate acyltransferase (GPAM)

Proteins
Glycerol-3-phosphate dehydrogenase [NAD(+)], cytoplasmic (GPD1, P21695); 1-Acyl-sn-glycerol-3-phosphate acyltransferase epsilon (AGPAT5, Q9NUQ2); Phosphatidate cytidylyltransferase 2 (CDS2, O95674); CDP-diacylglycerol--glycerol-3-phosphate 3-phosphatidyltransferase, mitochondrial (PGS1, Q32NB8); Phosphatidylglycerophosphatase and protein-tyrosine phosphatase 1 (PTPMT1, Q8WUK0); Cardiolipin synthase (CRLS1, Q9UJA2); Glycerol-3-phosphate acyltransferase

Genes in the diagram
GPAM

Metabolites
Coenzyme A; Cytidine monophosphate; Cytidine triphosphate; Dihydroxyacetone phosphate; Glycerol 3-phosphate; Hydrogen Ion; Isododecanoyl-CoA; LysoPA(i-12:0/0:0); NAD; NADH; Nonadecanoyl-CoA; PG(16:0/16:0); Phosphate; Pyrophosphate; Water

References
PMID 16678169, PMID 21173190, PMID 22409430, PMID 18238778, PMID 16460752, PMID 24549054, PMID 7772607, PMID 14702039, PMID 17974005